214851.71 (emmamglass/ProbioticsAndWomensHealth): Transport
Organism: Subdoligranulum variabile
40 reactions.
The model file names no subsystems; reactions are grouped by the subsystem or pathway that their identifiers have in BiGG, VMH, KEGG or MetaCyc, so a group may be only a fragment of its pathway.

- H+ [extracellular] + Glucose-1-phosphate [extracellular] ⇌ H+ [cytosol] + Glucose-1-phosphate [cytosol]. D-Glucose 1-phosphate transport via proton symport, no gene assigned.
- Glucose-1-phosphate [extracellular] + 2 Phosphate [extracellular] ⇌ 2 Phosphate [cytosol] + Glucose-1-phosphate [cytosol]. Glucose-1-phosphate transport via phosphate antiport, no gene assigned.
- Deoxyuridine [extracellular] ⇌ Deoxyuridine [cytosol]. deoxyuridine transport via diffusion (extracellular to periplasm), no gene assigned.
- 2 Cl- [extracellular] + H+ [extracellular] ⇌ H+ [cytosol] + 2 Cl- [cytosol]. Chloride/Proton Antiport, no gene assigned.
- Nicotinamide [extracellular] ⇌ Nicotinamide [cytosol]. Nicotinamide Transport, no gene assigned.
- Mn2+ [extracellular] + H2O [extracellular] + ATP [cytosol] ⇌ Mn2+ [cytosol] + ADP [cytosol] + Phosphate [cytosol] + H+ [cytosol]. Abc-Type Manganese Permease Complex (EC 3.6.3.35, 3.A.1.15.-, 7.2.2.c), no gene assigned.
- Riboflavin [extracellular] ⇌ Riboflavin [cytosol]. Riboflavin permease, no gene assigned.
- Pyridoxol [extracellular] + H2O [cytosol] + ATP [cytosol] → ADP [cytosol] + Phosphate [cytosol] + H+ [cytosol] + Pyridoxol [cytosol]. Pyridoxine active transporter, no gene assigned.
- 2 L-Histidine [extracellular] + 2 H+ [extracellular] ⇌ 2 H+ [cytosol] + 2 L-Histidine [cytosol]. Cotransport of L-histidine and H+, no gene assigned.
- 2 L-Methionine [extracellular] + 2 H+ [extracellular] ⇌ 2 L-Methionine [cytosol] + 2 H+ [cytosol]. Cotransport of L-methionine and H+, no gene assigned.
- 2 L-Phenylalanine [extracellular] + 2 H+ [extracellular] ⇌ 2 L-Phenylalanine [cytosol] + 2 H+ [cytosol]. Cotransport of L-phenylalanine and H+, no gene assigned.
- Co2+ [extracellular] + H2O [extracellular] + ATP [cytosol] ⇌ ADP [cytosol] + Phosphate [cytosol] + H+ [cytosol] + Co2+ [cytosol]. Rxnbwi-115367.Ce, no gene assigned.
- H2O [extracellular] + ATP [cytosol] + Mg [extracellular] → ADP [cytosol] + Phosphate [cytosol] + H+ [cytosol] + Mg [cytosol]. Mg2+-Importing Atpase (EC 3.6.3.2, 7.2.2.m), no gene assigned.
- 2 NADPH [cytosol] + O2 [cytosol] + 14 H+ [cytosol] → 2 H2O [extracellular] + 2 NADP [cytosol] + 12 H+ [extracellular]. Light_rxn_1, no gene assigned.
- 2 L-Alanine [extracellular] + 2 H+ [extracellular] ⇌ 2 L-Alanine [cytosol] + 2 H+ [cytosol]. Cotransport of L-alanine and H+, no gene assigned.
- Thiamin [extracellular] + H2O [extracellular] + ATP [cytosol] → ADP [cytosol] + Phosphate [cytosol] + H+ [cytosol] + Thiamin [cytosol]. Thiamine Transport Via Abc System (EC 7.6.2.p), no gene assigned.
- L-Tyrosine [extracellular] + H2O [extracellular] + ATP [cytosol] → ADP [cytosol] + Phosphate [cytosol] + H+ [cytosol] + L-Tyrosine [cytosol]. ATP phosphohydrolase (polar-amino-acid-importing) (EC 3.6.3.21), no gene assigned.
- L-Glutamate [extracellular] + L-Proline [extracellular] ⇌ L-Glutamate [cytosol] + L-Proline [cytosol]. -, no gene assigned.
- L-Tryptophan [extracellular] ⇌ L-Tryptophan [cytosol]. tryptophan uptake, no gene assigned.
- Citrulline [extracellular] ⇌ Citrulline [cytosol]. TRANS-RXN-227.cm, no gene assigned.
- Trithionate [extracellular] + Menaquinol 8 [extracellular] ⇌ Menaquinone 8 [cytosol] + Sulfite [cytosol] + H2S2O3 [cytosol]. Trithionate Reductase, no gene assigned.
- BIOT [extracellular] + H2O [extracellular] + ATP [cytosol] → ADP [cytosol] + Phosphate [cytosol] + H+ [cytosol] + BIOT [cytosol]. Biotin ABC transporter, no gene assigned.
- 3 H+ [extracellular] + 2 Na+ [extracellular] ⇌ 3 H+ [cytosol] + 2 Na+ [cytosol]. sodium proton antiporter (H:NA is 1.5) (periplasm), no gene assigned.
- 2 H+ [extracellular] + 2 L-Leucine [extracellular] ⇌ 2 H+ [cytosol] + 2 L-Leucine [cytosol]. Cotransport of L-leucine and H+, no gene assigned.
- Inosine [extracellular] ⇌ Inosine [cytosol]. Trans-Rxnavi-26458.Ce.Brachyexp.Inosine_Inosine, no gene assigned.
- Folate [extracellular] ⇌ Folate [cytosol]. Folate Transport (Plasma Membrane), no gene assigned.
- Ca2+ [extracellular] ⇌ Ca2+ [cytosol]. calcium (Ca+2) transport via diffusion (extracellular to periplasm), no gene assigned.
- Thyminose [extracellular] + H2O [extracellular] + ATP [cytosol] → ADP [cytosol] + Phosphate [cytosol] + H+ [cytosol] + Thyminose [cytosol]. Monosaccharide-Transporting Atpase (EC 3.6.3.17), no gene assigned.
- L-Valine [extracellular] + H2O [extracellular] + ATP [cytosol] → ADP [cytosol] + Phosphate [cytosol] + H+ [cytosol] + L-Valine [cytosol]. Nonpolar-Amino-Acid-Transporting Atpase (EC 3.6.3.22), no gene assigned.
- H+ [extracellular] + Nitrite [extracellular] + 3 Menaquinol 8 [extracellular] → 2 H2O [cytosol] + NH3 [cytosol] + 3 Menaquinone 8 [cytosol]. nitrite Reductase (Menaquinole-8, periplasm), no gene assigned.
- L-Aspartate [extracellular] + 2 H+ [extracellular] ⇌ L-Aspartate [cytosol] + 2 H+ [cytosol]. Aspartate transport via proton symport (2 H) (periplasm), no gene assigned.
- L-Asparagine [extracellular] ⇌ L-Asparagine [cytosol]. Trans-Rxnbwi-115362.Ce.Maizeexp.Asn_Asn, no gene assigned.
- L-Lysine [extracellular] + H+ [extracellular] ⇌ L-Lysine [cytosol] + H+ [cytosol]. L-Lysine Transport Out Via Proton Antiport Reversible, no gene assigned.
- 2 L-Serine [extracellular] + 2 H+ [extracellular] ⇌ 2 L-Serine [cytosol] + 2 H+ [cytosol]. Cotransport of L-serine and H+, no gene assigned.
- 2 H+ [extracellular] + 2 L-Cysteine [extracellular] ⇌ 2 H+ [cytosol] + 2 L-Cysteine [cytosol]. Cotransport of L-cysteine and H+, no gene assigned.
- H2O [extracellular] + ATP [cytosol] + Fe(III)dicitrate [extracellular] ⇌ ADP [cytosol] + Phosphate [cytosol] + 13 H+ [cytosol] + 2 Citrate [cytosol] + fe3 [cytosol]. iron transport from ferric-dicitrate via ABC system (periplasm), no gene assigned.
- L-Arginine [extracellular] + L-Glutamine [extracellular] ⇌ L-Arginine [cytosol] + L-Glutamine [cytosol]. sodium independent glutamine/arginine exchange, no gene assigned.
- H+ [extracellular] + L-Threonine [extracellular] ⇌ H+ [cytosol] + L-Threonine [cytosol]. Trans-Rxnbwi-115637.Ce.Maizeexp.Thr_Thr, no gene assigned.
- 2 Glycine [extracellular] + 2 H+ [extracellular] ⇌ 2 Glycine [cytosol] + 2 H+ [cytosol]. Cotransport of L-glycine and H+, no gene assigned.
- L-Isoleucine [extracellular] ⇌ L-Isoleucine [cytosol]. L-isoleucine transport via diffusion (extracellular to periplasm), no gene assigned.